Path2Models BMID000000142089: Biosynthesis of unsaturated fatty acids
Organism: Xylella fastidiosa (strain GB514)
7 reactions and 7 genes.
The model assigns no subsystems; reactions are grouped by the KEGG pathway of their KEGG reaction, so a group may be only a fragment of its pathway. Arrows are two-way because the pipeline did not curate directions.

1. R07764 (MNXR148_i), EC 4.2.1.134
   H2O + (2E)-Octadecenoyl-[acp] <-> 3-Hydroxyoctadecanoyl-[acp]  (intracellular)
   Genes: XFLM_07015

2. R07763 (MNXR192_i), EC 1.1.1.100
   H(+) + 3-Oxostearoyl-[acp] + NADPH <-> 3-Hydroxyoctadecanoyl-[acp] + NADP(+)  (intracellular)
   Genes: XFLM_01715 or XFLM_05985

3. R07759 (MNXR60504_i), EC 1.1.1.-, 1.1.1.211, 1.1.1.330
   H(+) + 3-oxooctadecanoyl-CoA(4-) + NADPH <-> 3-hydroxyoctadecanoyl-CoA(4-) + NADP(+)  (intracellular)
   Genes: XFLM_01715 or XFLM_05985

4. R07762 (MNXR36453_i), EC 2.3.1.179, 2.3.1.199, 2.3.1.41
   CO(2) + 3-Oxostearoyl-[acp] + holo-[acyl-carrier protein] <-> carboxyacetyl-[acyl-carrier protein] + palmitoyl-[acyl-carrier protein]  (intracellular)
   Genes: XFLM_01705 or XFLM_11500

5. Stearoyl-CoA hydrolase (MNXR1990_i), EC 3.1.2.2, 3.1.2.20
   H2O + stearoyl-CoA(4-) <-> H(+) + CoA + stearate  (intracellular)
   Genes: XFLM_06945

6. Oleoyl-CoA hydrolase (MNXR1991_i), EC 3.1.2.-, 3.1.2.2, 3.1.2.20
   H2O + oleoyl-CoA(4-) <-> H(+) + CoA + oleate  (intracellular)
   Genes: XFLM_06945

7. Palmitoyl-CoA hydrolase (MNXR1988_i), EC 3.1.2.2, 3.1.2.22
   H2O + palmitoyl-CoA <-> H(+) + palmitate + CoA  (intracellular)
   Genes: XFLM_06945 or XFLM_06485

Genes: XFLM_07015, XFLM_01705, XFLM_11500, XFLM_01715, XFLM_05985, XFLM_06945, XFLM_06485